One subsystem of Gut microbiome atlas model msp_1144c, a genome-scale metabolic model of Bacteroidales bacterium M7 (metagenomic species pangenome msp_1144c): 6 reactions.
The model file names no subsystems; reactions are grouped by the subsystem or pathway that their identifiers have in BiGG, VMH, KEGG or MetaCyc, so a group may be only a fragment of its pathway.

1. D-Mannose 6-phosphate 1,6-phosphomutase, EC 5.4.2.8
   D-mannose-6-phosphate <=> D-Mannose1-phosphate  (cytosol)

2. GTP:alpha-D-mannose-1-phosphate guanylyltransferase, EC 2.7.7.13
   GTP + D-Mannose1-phosphate <=> PPi + GDP-mannose  (cytosol)

3. GDPmannose 4,6-hydro-lyase, EC 4.2.1.47
   GDP-mannose => H2O + GDP-4-dehydro-D-rhamnose  (cytosol)

4. Protein-N(pai)-phosphohistidine:sugar N(pai)-phosphotransferase, EC 2.7.1.69
   H+ + D-Fructose + Protein N-pros-phosphohistidine => D-fructose-1-phosphate + Protein histidine  (cytosol)

5. D-Fructose 1-phosphate D-glyceraldehyde-3-phosphate-lyase, EC 4.1.2.13
   D-fructose-1-phosphate => Glycerone-phosphate + D-Glyceraldehyde  (cytosol)

6. Protein-N(pai)-phosphohistidine:sugar N(pai)-phosphotransferase, EC 2.7.1.69
   H+ + Sorbitol + Protein N-pros-phosphohistidine => Sorbitol 6-phosphate + Protein histidine  (cytosol)

Subsystem: Fructose and mannose metabolism